GCA_006742065.1 (dienerlab/2026_strain_course): ATP biosynthesis
Organism: an organism or community that the file does not name
3 reactions and 15 genes.

- H2O + ATP -> Phosphate + H+ + ADP in the cytosol. ATP phosphohydrolase (protein-secreting) (EC 7.1.2.2), encoded by AP019716_1_1082 or AP019716_1_420 or AP019716_1_1766 or AP019716_1_2068 or AP019716_1_2132 or AP019716_1_2152 or AP019716_1_2362 or AP019716_1_2780 or AP019716_1_2975 or AP019716_1_3200 or AP019716_1_736 or AP019717_1_501 or AP019717_1_607 or AP019717_1_76 or AP019717_1_78. KEGG R00086; MetaNetX MNXR96131.
- Phosphate [cytosol] + ADP [cytosol] + 4 H+ [extracellular space] -> H2O [cytosol] + 3 H+ [cytosol] + ATP [cytosol]. F(1)-ATPase (EC 7.1.2.2), encoded by AP019716_1_1082 or AP019716_1_420. MetaNetX MNXR96136.
- H2O [cytosol] + 2 H+ [cytosol] + ATP [cytosol] -> Phosphate [cytosol] + ADP [cytosol] + 3 H+ [extracellular space]. ATP synthase (three protons for one ATP) (EC 7.1.2.2), encoded by AP019716_1_1082 or AP019716_1_420.

Genes: AP019716_1_1082, AP019716_1_420, AP019716_1_1766, AP019716_1_2068, AP019716_1_2132, AP019716_1_2152, AP019716_1_2362, AP019716_1_2780, AP019716_1_2975, AP019716_1_3200, AP019716_1_736, AP019717_1_501, AP019717_1_607, AP019717_1_76, AP019717_1_78